One subsystem of KBase model GCF_000800295.1, a genome-scale metabolic model of Parvimonas micra: 4 reactions and 3 genes.
The model file names no subsystems; reactions are grouped by the subsystem or pathway that their identifiers have in BiGG, VMH, KEGG or MetaCyc, so a group may be only a fragment of its pathway.

1. D-erythrose 4-phosphate:NAD+ oxidoreductase, EC 1.2.1.72
   H2O + NAD + D-Erythrose4-phosphate → NADH + 2 H+ + 4-Phosphoerythronate  (cytosol)
   Genes: NW74_RS03490

2. Pyridoxamine-5'-phosphate:oxygen oxidoreductase (deaminating), EC 1.4.3.5
   H2O + O2 + Pyridoxamine phosphate → NH3 + Pyridoxal phosphate + H2O2  (cytosol)
   Genes: NW74_RS02470

3. Pyridoxal 5-phosphate synthase
   L-Glutamine + Glyceraldehyde3-phosphate + D-Ribulose5-phosphate → 3 H2O + Phosphate + Pyridoxal phosphate + L-Glutamate + H+  (cytosol)
   Genes: NW74_RS05350

4. Pyridoxine 5-phosphate:oxygen oxidoreductase (deaminating), EC 1.4.3.5
   O2 + Pyridoxine phosphate → Pyridoxal phosphate + H2O2  (cytosol)
   Genes: NW74_RS02470

Genes: NW74_RS03490, NW74_RS02470, NW74_RS05350

Subsystem: Vitamin B6 metabolism